One subsystem of 2702.524 (emmamglass/bacterialvaginosis_interactions), a genome-scale metabolic model of Gardnerella vaginalis: 6 reactions and 5 genes.
The model file names no subsystems; reactions are grouped by the subsystem or pathway that their identifiers have in BiGG, VMH, KEGG or MetaCyc, so a group may be only a fragment of its pathway.
Gene identifiers with a prefix, such as gvg:HMPREF0421_20441, appear to be sequence matches in KEGG and can belong to other species.

reaction | equation | compartment | EC | gene rule | PMID
6-Methylthiopurine 5'-Monophosphate Ribonucleotide:Diphosphate Phospho-D-Ribosyltransferase | 6-Methylmercaptopurine + PRPP <-> 6-Methylthioinosine-5'-monophosphate + PPi + H+ | cytosol | 2.4.2.8 | gvg:HMPREF0421_20441 | -
6-Thioinosine 5'-Monophosphate:Diphosphate Phospho-D-Ribosyltransferase | Mercaptopurine + PRPP <-> 6-Thioinosine 5'-monophosphate + PPi + H+ | cytosol | 2.4.2.8 | gvg:HMPREF0421_20441 | -
6-thioinosine 5'-monophosphate:NAD+ oxidoreductase | H2O + NAD + 6-Thioinosine 5'-monophosphate <-> 6-Thioxanthine 5'-monophosphate + NADH + H+ | cytosol | 1.1.1.205 | gvh:HMPREF9231_0768 or gvg:HMPREF0421_20943 | -
6-Thioxanthine 5'-Monophosphate:L-Glutamine Amido-Ligase (Amp-Forming) | 6-Thioxanthine 5'-monophosphate + H2O + ATP + L-Glutamine <-> 6-Thioguanosine monophosphate + PPi + AMP + L-Glutamate + 3 H+ | cytosol | 6.3.5.2 | gvh:HMPREF9231_0973 | -
6-Thioguanosine Monophosphate:Diphosphate Phospho-D-Ribosyltransferase | Thioguanine + PRPP <-> PPi + H+ + 6-Thioguanosine monophosphate | cytosol | 2.4.2.8 | gvg:HMPREF0421_20441 | -
5-fluorouridine:phosphate alpha-D-ribosyltransferase | 5-FU + Ribose 1-phosphate -> 5-Fluorouridine + Phosphate | cytosol | 2.4.2.3 | psyt:DSAG12_03462 | -

Genes: gvh:HMPREF9231_0973, gvg:HMPREF0421_20441, psyt:DSAG12_03462, gvh:HMPREF9231_0768, gvg:HMPREF0421_20943

Subsystem: Drug metabolism - other enzymes